EMBL GEMs Clostridium bolteae 90A9: Glyoxylate Metabolism
Organism: Clostridium bolteae 90A9
3 reactions and 2 genes.
The model file names no subsystems; reactions are grouped by the subsystem or pathway that their identifiers have in BiGG, VMH, KEGG or MetaCyc, so a group may be only a fragment of its pathway.

- ATP + (R)-Glycerate -> 3-Phospho-D-glycerate + ADP + H+ in the cytosol. Glycerate kinase (EC 2.7.1.31), encoded by HMPREF1085_RS25335.
- Glyoxylate + H+ + NADH -> Glycolate + NAD+ in the cytosol. Glycolate dehydrogenase (NAD) (EC 1.1.1.79), encoded by HMPREF1085_RS04525.
- Glyoxylate + H+ + NADPH -> Glycolate + NADP+ in the cytosol. Glycolate dehydrogenase (NADP) (EC 1.1.1.79), encoded by HMPREF1085_RS04525.

Genes: HMPREF1085_RS25335, HMPREF1085_RS04525